One subsystem of No description (dengxiao01/model_contorl), a genome-scale metabolic model of Eremothecium gossypii ATCC 10895: 4 reactions and 4 genes.
The model file names no subsystems; reactions are grouped by the subsystem or pathway that their identifiers have in BiGG, VMH, KEGG or MetaCyc, so a group may be only a fragment of its pathway.

reaction | equation | compartment | EC | gene rule | PMID
mnxr188594 | orotidine 5'-phosphate + H(+) ⇌ UMP + CO2 | generic compartment 1 | 4.1.1.23 | URA3;AEL059W | -
mnxr192666 | IMP + GTP + L-aspartate + 2 H(+) ⇌ GDP + N6-(1,2-Dicarboxyethyl)-AMP + phosphate | generic compartment 1 | 6.3.4.4 | ADE12 | -
mnxr188149 | GMP + diphosphate + 2 H(+) + AMP + L-glutamate ⇌ XMP + L-glutamine + ATP + H2O | generic compartment 1 | 6.3.5.2 | GUA1;AER350W | -
mnxr190850 | UTP + L-glutamine + ATP + H2O ⇌ CTP + 2 H(+) + ADP + L-glutamate + phosphate | generic compartment 1 | 6.3.4.2 | URA7;AGL320C | -

Subsystem: Purine and Pyrimidine Biosynthesis